# De Novo Triacylglycerol Biosynthesis TG(18:0/20:2(11Z,14Z)/18:0) (SMP0032963, PW033865)

Organism: Homo sapiens
Category: Metabolic

## Summary
A triglyceride (TG, triacylglycerol, TAG, or triacylglyceride) is an ester derived from glycerol and three fatty acids. Triglycerides are the main constituents of body fat in humans and other animals, as well as vegetable fat. They are also present in the blood to enable the bidirectional transference of adipose fat and blood glucose from the liver, and are a major component of human skin oils. (Wikipedia) De novo biosynthesis of triglycerides is also known as the phosphatidic acid pathway, and it is mainly associated with the liver and adipose tissue. All membrane-localized enzymes are coloured dark green in the image. First, dihydroxyacetone phosphate (or glycerone phosphate) from glycolysis is used by the cytosolic enzyme glycerol-3-phosphate dehydrogenase [NAD(+)] to synthesize sn-glycerol 3-phosphate. Second, the mitochondrial outer membrane enzyme glycerol-3-phosphate acyltransferase esterifies an acyl-group to the sn-1 position of sn-glycerol 3-phosphate to form 1-acyl-sn-glycerol 3-phosphate (lysophosphatidic acid or LPA). The next three steps are localized to the endoplasmic reticulum membrane. The enzyme 1-acyl-sn-glycerol-3-phosphate acyltransferase converts LPA into phosphatidic acid (1,2-diacyl-sn-glycerol 3-phosphate) by esterifying an acyl-group to the sn-2 position of the glycerol backbone. Next, magnesium-dependent phosphatidate phosphatase catalyzes the conversion of phosphatidic acid into diacylglycerol. Last, the enzyme diacylglycerol O-acyltransferase synthesizes triacylglycerol from diacylglycerol and a fatty acyl-CoA.

## Proteins
Glycerol-3-phosphate acyltransferase 1, mitochondrial (GPAM, Q9HCL2); Glycerol-3-phosphate dehydrogenase [NAD(+)], cytoplasmic (GPD1, P21695); 1-acyl-sn-glycerol-3-phosphate acyltransferase alpha (AGPAT1, Q99943); Diacylglycerol O-acyltransferase 1 (DGAT1, O75907); Phosphatidate phosphatase LPIN1 (LPIN1, Q14693)

## Metabolites
Coenzyme A; DG(18:0/20:2(11Z,14Z)/0:0); Dihydroxyacetone phosphate; Eicosadienoyl-CoA; Glycerol 3-phosphate; Hydrogen Ion; LPA(18:0/0:0); NAD; NADH; PA(18:0/20:2(11Z,14Z)); Phosphate; Stearoyl-CoA; TG(18:0/20:2(11Z,14Z)/18:0); Water

## Steps
1. NADH + Dihydroxyacetone phosphate + Hydrogen Ion => NAD + Glycerol 3-phosphate; catalyst: Glycerol-3-phosphate dehydrogenase [NAD(+)], cytoplasmic (GPD1)
2. Stearoyl-CoA + Glycerol 3-phosphate => Coenzyme A + LPA(18:0/0:0); catalyst: Glycerol-3-phosphate acyltransferase 1, mitochondrial (GPAM)
3. LPA(18:0/0:0) + Eicosadienoyl-CoA => Coenzyme A + PA(18:0/20:2(11Z,14Z)); catalyst: 1-acyl-sn-glycerol-3-phosphate acyltransferase alpha (AGPAT1)
4. Water + PA(18:0/20:2(11Z,14Z)) => Phosphate + DG(18:0/20:2(11Z,14Z)/0:0); catalyst: Phosphatidate phosphatase LPIN1 (LPIN1)
5. Stearoyl-CoA + DG(18:0/20:2(11Z,14Z)/0:0) => Coenzyme A + TG(18:0/20:2(11Z,14Z)/18:0); catalyst: Diacylglycerol O-acyltransferase 1 (DGAT1)

## Linked pathways
Glycolysis via Dihydroxyacetone phosphate

## References
PMID 18238778, PMID 21873652, PMID 16214399, PMID 8944226, PMID 24549054, PMID 7772607, PMID 14702039, PMID 17974005